D-galactose detoxification in an organism or community that the file does not name
Subsystem of B_producta (DriesClose/Validation-PaRMMoSaHN), a genome-scale metabolic model of an organism or community that the file does not name. It holds 7 reactions and 3 genes.

1. UDPglucose 4-epimerase, EC 5.1.3.2
   UDP-glucose <=> UDP-galactose  (cytosol)
   Genes: OCPOBL_00015

2. UTP:alpha-D-galactose-1-phosphate uridylyltransferase, EC 2.7.7.64, 2.7.7.10
   UTP + D-Galactose 1-phosphate <=> PPi + UDP-galactose  (cytosol)
   Genes: OCPOBL_05035

3. UDP-N-acetyl-D-glucosamine 4-epimerase, EC 5.1.3.2
   UDP-N-acetylglucosamine <=> UDP-N-acetyl-D-galactosamine  (cytosol)
   Genes: OCPOBL_00015

4. ATP:D-galactose 1-phosphotransferase, EC 2.7.1.6
   ATP + Galactose => H+ + ADP + D-Galactose 1-phosphate  (cytosol)
   Genes: OCPOBL_05030

5. dTDPglucose 4-epimerase, EC 5.1.3.2
   dTDPglucose <=> dTDP-galactose  (cytosol)
   Genes: OCPOBL_00015

6. ATP:D-galactose 1-phosphotransferase, EC 2.7.1.6
   ATP + beta D-Galactose => H+ + ADP + D-Galactose 1-phosphate  (cytosol)
   Genes: OCPOBL_05030

7. ATP:D-galactose 1-phosphotransferase, EC 2.7.1.6
   ATP + alpha-D-Galactose => H+ + ADP + D-Galactose 1-phosphate  (cytosol)
   Genes: OCPOBL_05030